Reactions with no subsystem in Alteromonas macleodii (part 4 of 4)
Subsystem of MIT1002_union_SEED_model (C-CoMP-STC/GEM-mit1002), a genome-scale metabolic model of Alteromonas macleodii. It holds 643 reactions and 515 genes.

reaction | equation | compartment | EC | gene rule | PMID
15-methyl-3-hydroxy-hexa-decanoyl-ACP hydro-lyase | 15-methyl-3-hydroxy-hexa-decanoyl-ACP <-> H2O + 15-methyl-trans-hexa-dec-2-enoyl-ACP | cytosol_0 | 4.2.1.0 | MIT1002_01014 | -
GTP GTP guanylyltransferase | 2 GTP -> 2 PPi + 2 H+ + cdiGMP | cytosol_0 | 2.7.7.65 | MIT1002_01568 or MIT1002_01584 or MIT1002_03133 or MIT1002_03504 | -
cyclic bis(3->5')diguanylate 3-guanylylhydrolase | H2O + cdiGMP <-> H+ + 5'-Phosphoguanylyl(3'->5')guanosine | cytosol_0 | 3.1.4.52 | MIT1002_03678 or MIT1002_03697 or MIT1002_03679 or MIT1002_01697 | -
FACOAL170(anteiso) | ATP + CoA + fa12 -> PPi + AMP + fa12coa | cytosol_0 | 6.2.1.3 | MIT1002_02540 or MIT1002_02363 or MIT1002_02539 or MIT1002_00801 or MIT1002_03360 or MIT1002_00765 or MIT1002_02588 | -
NAD kinase (GTP) | NAD + GTP -> NADP + GDP + H+ | cytosol_0 | 2.7.1.23 | MIT1002_01445 | -
2-octaprenyl-6-methoxyphenol hydroxylase | O2 + 2-Octaprenyl-6-methoxyphenol -> H2O + 2-Octaprenyl-6-methoxy-1,4-benzoquinone | cytosol_0 | - | MIT1002_02983 | -
Protein biosynthesis | -> Protein biosynthesis | cytosol_0 | - | MIT1002_00019 or MIT1002_00327 or MIT1002_00386 or MIT1002_02787 or MIT1002_00387 or MIT1002_00392 or MIT1002_00006 or MIT1002_03596 or MIT1002_03594 or MIT1002_03816 or MIT1002_02742 or MIT1002_03601 or MIT1002_03735 or MIT1002_04133 or MIT1002_03593 or MIT1002_03736 or MIT1002_00384 or MIT1002_00737 or MIT1002_01636 or MIT1002_01371 or MIT1002_03587 or MIT1002_02745 or MIT1002_01193 or MIT1002_03195 or MIT1002_01402 or MIT1002_01308 or MIT1002_00007 or MIT1002_01004 or MIT1002_00581 or MIT1002_01605 or MIT1002_01606 or MIT1002_00440 or MIT1002_03731 or MIT1002_00390 or MIT1002_01775 or MIT1002_03600 or MIT1002_00389 or MIT1002_03592 or MIT1002_01311 or MIT1002_01637 or MIT1002_01857 or MIT1002_02491 or MIT1002_01603 or MIT1002_00812 or MIT1002_03597 or MIT1002_00388 or MIT1002_00813 or MIT1002_00385 or MIT1002_03599 or MIT1002_00580 or MIT1002_00393 or MIT1002_02176 or MIT1002_03818 or MIT1002_03595 or MIT1002_00244 or MIT1002_03588 or MIT1002_01020 or MIT1002_03730 or MIT1002_03584 or MIT1002_01128 or MIT1002_00391 or MIT1002_02500 or MIT1002_01216 or MIT1002_03151 or MIT1002_01329 or MIT1002_00383 | -
fatty-acid-CoA thioesterase (tetradecenoate) | H2O + Tetradecenoyl-CoA -> CoA + 2 H+ + tetradecenoate | cytosol_0 | - | MIT1002_02017 | -
5'-ribonucleotide phosphohydrolase | H2O + 5'-Ribonucleotide -> Phosphate + H+ + Ribonucleoside | cytosol_0 | 3.1.3.31, 3.1.3.5 | MIT1002_03991 | -
Formyl-L-methionyl peptide amidohydrolase | H2O + Formyl-L-methionyl peptide <-> Formate + H+ + Methionyl peptide | cytosol_0 | 3.5.1.88, EC-3.5.1.88 | MIT1002_00020 | -
Formate:dihydrofolate ligase (ADP-forming) | ATP + Formate + Dihydrofolate -> ADP + Phosphate + 10-Formyldihydrofolate | cytosol_0 | 6.3.4.17 | MIT1002_01263 | -
N-benzylformamide amidohydrolase | H2O + N-Benzylformamide <-> Formate + Benzylamine | cytosol_0 | 3.5.1.91 | MIT1002_03448 | -
flavodoxin reductase (NADPH) | NADPH + H+ + flavodoxin (oxidized) <-> NADP + flavodoxin (reduced) | cytosol_0 | 1.18.1.2 | MIT1002_02652 | -
polyphosphate kinase | ATP + Phosphate <-> ADP + PPi | cytosol_0 | 2.7.4.1 | MIT1002_00872 | -
dTDP-6-deoxy-L-mannose:NADP+ 4-oxidoreductase | NADP + GDP-L-rhamnose <-> NADPH + H+ + GDP-4-oxo-L-rhamnose | cytosol_0 | 1.1.1.133 | MIT1002_03558 | -
6-(2-Amino-2-carboxyethyl)-7,8-dioxo-7,8-dihydroquinoline-2,4- | 3 O2 + 6-(2-Amino-2-carboxyethyl)-7,8-dioxo-7,8-dihydroquinoline-2,4- dicarboxylate -> 2 H2O + 2 H2O2 + H+ + Pyrroloquinoline-quinone | cytosol_0 | 1.3.3.11 | MIT1002_03287 | -
12-methyl-tridecanoyl-ACP:malonyl-[acyl-carrier-protein] C-acyltransferase (decarboxylating) | Malonyl-acyl-carrierprotein- + 12-methyl-tridecanoyl-ACP -> CO2 + ACP + 14-methyl-3-oxo-pentadecanoyl-ACP | cytosol_0 | 2.3.1.0 | MIT1002_01735 or MIT1002_01731 | -
4-Cresol,NADPH:oxogen oxidoreductase (2-hydroxylating) | NADPH + O2 + H+ + p-Cresol -> H2O + NADP + 4-Methylcatechol | cytosol_0 | 1.14.13.7 | MIT1002_02092 or MIT1002_02088 or MIT1002_02089 | -
Dinucleotide nucleotidohydrolase | H2O + Dinucleotide <-> 2 Mononucleotide | cytosol_0 | 3.6.1.9 | MIT1002_00223 | -
isohexadecanoyl-Diacylglycerol kinase | ATP + 1,2-Diisohexadecanoyl-sn-glycerol -> ADP + 1,2-diisohexadecanoyl-sn-glycerol 3-phosphate | cytosol_0 | 2.7.1.107 | MIT1002_01877 or MIT1002_00301 or MIT1002_02121 | -
Lysophospholipase L2 (2-acylglycerophosphoglycerol, n-C14:1) | H2O + 2-Acyl-sn-glycero-3-phosphoglycerol tetradec-7-enoyl -> H+ + Glycerophosphoglycerol + tetradecenoate | cytosol_0 | 3.1.1.5 | MIT1002_00479 or MIT1002_01302 or MIT1002_03042 | -
diacylglycerol kinase (n-C18:0) | ATP + 1,2-Diacyl-sn-glycerol dioctadecanoyl -> ADP + 1,2-dioctadecanoyl-sn-glycerol 3-phosphate | cytosol_0 | 2.7.1.107 | MIT1002_01877 or MIT1002_00301 or MIT1002_02121 | -
alpha galactosidase putative melibiase putative alpha D galactoside galactohydrolase putative | H2O + DGDG <-> Galactose + MGDG | cytosol_0 | 3.2.1.22 | MIT1002_00194 | -
glycosyl hydrolase family 35 protein | H2O + GM1 <-> Galactose + GM2 | cytosol_0 | 3.2.1.23 | MIT1002_00232 | -
alpha galactosidase putative melibiase putative alpha D galactoside galactohydrolase putative | H2O + Digalactosylceramide <-> Galactose + Cerebroside | cytosol_0 | 3.2.1.22 | MIT1002_00194 | -
rxn06750 | CMP-N-acetylneuraminate + GM2 <-> CMP + H+ + GD2 | cytosol_0 | 2.4.99.8 | MIT1002_02692 | -
pyrimidine nucleoside ribohydrolase | H2O + N-D-Ribosylpyrimidine <-> H+ + D-Ribose + Pyrimidine | cytosol_0 | 3.2.2.8 | MIT1002_02989 | -
glycosyl hydrolase family 35 protein | H2O + Lactose-6-phosphate -> Phosphate + LACT | cytosol_0 | 3.2.1.23 | MIT1002_00232 | -
Lactose galactohydrolase | H2O + LACT -> beta D-Galactose + ALPHA-D-GLUCOSE | cytosol_0 | 3.2.1.108, 3.2.1.23 | MIT1002_00232 | -
N-acyl-L-homoserine-lactone lactonohydrolase | H2O + N-Acyl-L-homoserine lactone <-> N-Acyl-L-homoserine | cytosol_0 | 3.1.1.81 | MIT1002_04016 | -
3-oxoacyl-[acyl-carrier-protein] reductase (n-C4:0) | NADPH + Acetoacetyl-ACP <-> NADP + (R)-3-Hydroxyacyl-[acyl-carrier protein] | cytosol_0 | 1.1.1.100 | MIT1002_01733 or MIT1002_02505 or MIT1002_01601 | -
b-ketoacyl synthetase (C17:0) | 12 NADPH + 12 H+ + 6 Malonyl-acyl-carrierprotein- + Fatty Acid (n-C5:0 ACP) -> 6 H2O + 12 NADP + 6 CO2 + 6 ACP + heptadecanoyl-ACP (n-C17:0ACP) | cytosol_0 | 2.3.1.41 | MIT1002_02538 | -
5-methyl-hexanoyl-ACP:malonyl-[acyl-carrier-protein] C-acyltransferase (decarboxylating) | Malonyl-acyl-carrierprotein- + 5-methyl-hexanoyl-ACP -> CO2 + ACP + 7-methyl-3-oxo-octanoyl-ACP | cytosol_0 | 2.3.1.0 | MIT1002_01735 or MIT1002_01731 | -
4-Cresol,NADPH:oxogen oxidoreductase (2-hydroxylating) | NADPH + O2 + H+ + p-Cresol -> H2O + NADP + 3-Methylcatechol | cytosol_0 | 1.14.13.7 | MIT1002_02092 or MIT1002_02089 or MIT1002_02088 | -
alpha-amylase | Starch <-> Dextrin | cytosol_0 | 3.2.1.1 | MIT1002_02623 or MIT1002_02314 | -
S-adenosylmethione:2-demethylmenaquinone methyltransferase | S-Adenosyl-L-methionine + 2-Demethylmenaquinone 8 -> S-Adenosyl-homocysteine + H+ + Menaquinone 8 | cytosol_0 | - | MIT1002_03631 | -
UDPglucosamine 4-epimerase | UDP-glucosamine <-> UDP-galactosamine | cytosol_0 | 5.1.3.16 | MIT1002_03425 or MIT1002_04156 or MIT1002_00970 | -
4-methyl-hexanoyl-ACP:malonyl-[acyl-carrier-protein] C-acyltransferase (decarboxylating) | Malonyl-acyl-carrierprotein- + 4-methyl-hexanoyl-ACP -> CO2 + ACP + 6-methyl-3-oxo-octanoyl-ACP | cytosol_0 | 2.3.1.0 | MIT1002_01735 or MIT1002_01731 | -
13-methyl-3-hydroxy-tetra-decanoyl-ACP hydro-lyase | 13-methyl-3-hydroxy-tetra-decanoyl-ACP <-> H2O + 13-methyl-trans-tetra-dec-2-enoyl-ACP | cytosol_0 | 4.2.1.0 | MIT1002_01014 | -
teichuronic acid (n=45), unlinked, GalNAc-GlcA repeated | 45 UDPglucuronate + 45 UDP-N-acetyl-D-galactosamine <-> 45 UDP + 45 UMP + teichuronic acid (GlcA + GalNac, 45 repeating unit) | cytosol_0 | - | MIT1002_02859 or MIT1002_01625 | -
b-ketoacyl synthetase (Iso-C13:0) | 6 NADPH + 6 H+ + 3 Malonyl-acyl-carrierprotein- + Iso-C7:0 ACP -> 3 H2O + 6 NADP + 3 CO2 + 3 ACP + Iso-C13:0 ACP | cytosol_0 | 2.3.1.41 | MIT1002_02538 | -
10-methyl-3-hydroxy-dodecanoyl-ACP hydro-lyase | 10-methyl-3-hydroxy-dodecanoyl-ACP <-> H2O + 10-methyl-trans-dodec-2-enoyl-ACP | cytosol_0 | 4.2.1.0 | MIT1002_01014 | -
2-Acetolactate methylmutase | ALCTT <-> 2-Oxo-3-hydroxyisovalerate | cytosol_0 | 5.4.99.3 | MIT1002_04045 | -
ATP:erythritol 4-phosphotransferase | ATP + Phycite -> ADP + D-Erythritol 4-phosphate | cytosol_0 | 2.7.1.27 | MIT1002_00198 | -
3-Oxooctodecanoyl-ACP:malonyl-[acyl-carrier-protein] C-acyltransferase (decarboxylating) | hexadecanoyl-acp + Malonyl-acyl-carrierprotein- -> CO2 + ACP + 3-Oxooctodecanoyl-ACP | cytosol_0 | 2.3.1.0 | MIT1002_01731 or MIT1002_01735 | -
UDPglucose:gibberellin 2-O-beta-D-glucosyltransferase | UDP-glucose + Gibberellin <-> UDP + Gibberellin 2-O-beta-D-glucoside | cytosol_0 | 2.4.1.176 | MIT1002_02285 or MIT1002_02623 | -
rxn04132 | H2O + 5-Hydroxyisourate -> CO2 + H+ + (R)-Allantoin | cytosol_0 | - | unknown gene | -
nitric oxide, NAD(P)H2:oxygen oxidoreductase | NADH + 2 O2 + 2 NO -> NAD + H+ + 2 Nitrate | cytosol_0 | 1.14.12.17 | MIT1002_03244 or MIT1002_00268 | -
Nitrite:(acceptor) oxidoreductase | 2 H+ + 2 Cytochrome c2+ + Nitrate -> H2O + Nitrite + 2 Cytochrome c3+ | cytosol_0 | 1.7.99.4 | MIT1002_00700 | -
butanoate:NAD+ delta2-oxidoreductase | NAD + Butyrate <-> NADH + H+ + 2-Butenoate | cytosol_0 | 1.3.1.31 | MIT1002_02201 or MIT1002_03065 or MIT1002_01805 or MIT1002_02566 or MIT1002_03157 | -
Enoyl CoA hydratase | H2O + H+ + Methacrylyl-CoA <-> 3-Hydroxyisobutyryl-CoA | cytosol_0 | 4.2.1.17 | MIT1002_02905 or MIT1002_01759 | -
3-Hydroxy-2-methylpropanoyl-CoA hydrolase | H2O + 3-Hydroxyisobutyryl-CoA -> CoA + 2 H+ + 3-Hydroxyisobutyrate | cytosol_0 | 3.1.2.4 | MIT1002_01979 | -
3-Hydroxy-2-methylpropanoate:NAD+ oxidoreductase | NAD + 3-Hydroxyisobutyrate <-> NADH + H+ + 3-Oxo-2-methylpropanoate | cytosol_0 | 1.1.1.31 | MIT1002_03327 or MIT1002_01862 | -
2-Methyl-3-oxopropanoate:NAD+ oxidoreductase (CoA-propanoylating) | NAD + CoA + 3-Oxo-2-methylpropanoate <-> NADH + CO2 + Propionyl-CoA | cytosol_0 | 1.2.1.27 | MIT1002_03462 or MIT1002_03326 | -
acetyl CoA C acyltransferase putative 3 ketoacyl CoA thiolase putative | Propionyl-CoA + Chenodeoxyglycocholoyl-CoA -> CoA + 3alpha,7alpha-Dihydroxy-5beta-24-oxocholestanoyl-CoA | cytosol_0 | 2.3.1.16 | MIT1002_01751 or MIT1002_01286 or MIT1002_00574 | -
ATP:viomycin O-phosphotransferase | ATP + Viomycin -> ADP + H+ + O-Phosphoviomycin | cytosol_0 | 2.7.1.103 | MIT1002_00301 or MIT1002_02121 or MIT1002_01877 | -
b-ketoacyl synthetase (Iso-C17:0) | 10 NADPH + 10 H+ + 5 Malonyl-acyl-carrierprotein- + Iso-C7:0 ACP -> 5 H2O + 10 NADP + 5 CO2 + 5 ACP + Iso-C17:0 ACP | cytosol_0 | 2.3.1.41 | MIT1002_02538 | -
methylenetetrahydrofolate reductase 1 MTHFR1 | 5-10-Methylenetetrahydrofolate + FADH2 <-> FAD + H+ + 5-Methyltetrahydrofolate | cytosol_0 | 1.5.1.20, 1.7.99.5 | MIT1002_03670 | -
Protein-glutamine:amine gamma-glutamyltransferase | H+ + Alkylamine + Protein glutamine <-> NH3 + Protein N5-alkylglutamine | cytosol_0 | 2.3.2.13 | MIT1002_01530 | -
5'-nucleotidase (dIMP) | H2O + dIMP -> Phosphate + Deoxyinosine | cytosol_0 | 3.1.3.5 | MIT1002_03991 | -
Se-Adenosylselenohomocysteine hydrolase | H2O + Se-Adenosylselenohomocysteine <-> Adenosine + Selenohomocysteine | cytosol_0 | 3.3.1.1 | MIT1002_02555 or MIT1002_02554 or MIT1002_03274 | -
anteisopentadecanoyl-lipoteichoic acid synthesis (n=24), linked, unsubstituted | 24 CDPglycerol + Diglucosyl-1,2 dianteisopentadecanoylglycerol <-> 24 CMP + 24 H+ + Anteisopentadecanoyllipoteichoic acid (n=24), linked, unsubstituted | cytosol_0 | 2.7.8.12 | MIT1002_00031 | -
dTDPglucose 4-epimerase | dTDPglucose <-> dTDP-galactose | cytosol_0 | 5.1.3.2 | MIT1002_00970 | -
adenine phosphoribosyltransferase | PPi + H+ + AICAR <-> PRPP + C04051 | cytosol_0 | 2.4.2.7 | MIT1002_02655 | -
9-methyl-3-hydroxy-decanoyl-ACP hydro-lyase | 9-methyl-3-hydroxy-decanoyl-ACP <-> H2O + 9-methyl-trans-dec-2-enoyl-ACP | cytosol_0 | 4.2.1.0 | MIT1002_01014 | -
anteisoheptadecanoyl-lipoteichoic acid synthesis (n=24), linked, unsubstituted | 24 CDPglycerol + Diglucosyl-1,2 dianteisoheptadecanoylglycerol <-> 24 CMP + 24 H+ + Anteisoheptadecanoyllipoteichoic acid (n=24), linked, unsubstituted | cytosol_0 | 2.7.8.12 | MIT1002_00031 | -
Lysophospholipase L2 (2-acylglycerophosphoethanolamine, n-C14:1) | H2O + 2-Acyl-sn-glycero-3-phosphoethanolamine tetradec-7-enoyl -> H+ + Glycerophosphoethanolamine + tetradecenoate | cytosol_0 | 3.1.1.5 | MIT1002_01302 or MIT1002_00479 or MIT1002_03042 | -
ATP:[isocitrate dehydrogenase (NADP+)] phosphotransferase | ATP + [Isocitrate dehydrogenase (NADP+)] -> ADP + [Isocitrate dehydrogenase (NADP+)] phosphate | cytosol_0 | 2.7.11.5 | MIT1002_03096 | -
DNA-6-O-methylguanine:protein-L-cysteine S-methyltransferase | Protein L-cysteine + DNA containing 6-O-methylguanine <-> Protein S-methyl-L-cysteine + DNA containing guanine | cytosol_0 | 2.1.1.63 | MIT1002_01441 or MIT1002_03902 | -
ATP:protein-L-histidine N(pi)-phosphotransferase | ATP + Protein histidine -> ADP + H+ + Protein N-pros-phosphohistidine | cytosol_0 | 2.7.13.1 | MIT1002_01473 | -
FACOAL140(ISO) | ATP + CoA + fa1 -> PPi + AMP + fa1coa | cytosol_0 | 6.2.1.3 | MIT1002_00801 or MIT1002_02539 or MIT1002_02363 or MIT1002_02540 or MIT1002_02588 or MIT1002_00765 or MIT1002_03360 | -
Dimethylallyl-diphosphate:aspulvinone-E dimethylallyltransferase | 2 DMAPP + Aspulvinone E -> 2 PPi + 2 H+ + Aspulvinone H | cytosol_0 | 2.5.1.35 | MIT1002_00069 | -
digallate acylhydrolase | H2O + Digallate <-> H+ + 2 Gallate | cytosol_0 | 3.1.1.20 | MIT1002_02468 | -
4-(4-Deoxy-beta-D-gluc-4-enuronosyl)-D-galacturonate lyase | 4-(4-Deoxy-beta-D-gluc-4-enuronosyl)-D-galacturonate <-> 2 5-Dehydro-4-deoxy-D-glucuronate | cytosol_0 | 4.2.2.6 | MIT1002_03305 | -
ATP:cellobiose 6-phosphotransferase | ATP + CELB -> ADP + H+ + cellobiose 6-phoshate | cytosol_0 | 2.7.1.85 | MIT1002_02747 or MIT1002_01175 | -
rxn11599 | H+ + Benzylpenicilloic acid <-> H2O + Penicillin G | cytosol_0 | 3.5.2.6 | MIT1002_03904 | -
Penicillin amidohydrolase | H2O + Penicillin G <-> PACT + 6-Aminopenicillanate | cytosol_0 | 3.5.1.11 | MIT1002_01642 | -
malonate carboxy lyase biotin independentbiotin dependent | H+ + Malonate -> CO2 + Acetate | cytosol_0 | 4.1.1.88, 4.1.1.89 | MIT1002_01732 | -
Diisopropyl-fluorophosphate fluorohydrolase | H2O + Isoflurophate <-> 2 H+ + F- + Diisopropyl phosphate | cytosol_0 | 3.1.8.2 | MIT1002_00739 | -
12-methyl-tetra-decanoyl-ACP:malonyl-[acyl-carrier-protein] C-acyltransferase (decarboxylating) | Malonyl-acyl-carrierprotein- + 12-methyl-tetra-decanoyl-ACP -> CO2 + ACP + 14-methyl-3-oxo-hexa-decanoyl-ACP | cytosol_0 | 2.3.1.0 | MIT1002_01731 or MIT1002_01735 | -
rxn04785 | ATP + Lombricine -> ADP + H+ + N-Phospholombricine | cytosol_0 | 2.7.3.5 | MIT1002_00648 | -
Benzyl-thiocyanate isomerase | Benzyl thiocyanate <-> Benzyl isothiocyanate | cytosol_0 | 5.99.1.1 | MIT1002_03151 | -
nitric oxide, NADPH2:oxygen oxidoreductase | NADPH + 2 O2 + 2 NO -> NADP + H+ + 2 Nitrate | cytosol_0 | 1.14.12.17 | MIT1002_03244 or MIT1002_00268 | -
PPTT | Isopentenyldiphosphate + pendp -> PPi + H+ + all-trans-Hexaprenyl diphosphate | cytosol_0 | 2.5.1.-, 2.5.1.33 | MIT1002_00579 | -
trans-hexaprenyltranstransferase | Isopentenyldiphosphate + all-trans-Hexaprenyl diphosphate -> PPi + H+ + all-trans-Heptaprenyl diphosphate | cytosol_0 | 2.5.1.-, 2.5.1.30 | MIT1002_00579 | -
rxn12008 | Isopentenyldiphosphate + all-trans-Heptaprenyl diphosphate -> PPi + H+ + Farnesylfarnesylgeraniol | cytosol_0 | 2.5.1.- | MIT1002_00579 | -
3 phytase extracellular | H2O + Phytate -> Phosphate + H+ + Inositol 1,3,4,5,6-pentakisphosphate | cytosol_0 | 3.1.3.62, 3.1.3.8 | MIT1002_01202 | -
b-ketoacyl synthetase (Iso-C16:0) | 10 NADPH + 10 H+ + 5 Malonyl-acyl-carrierprotein- + Iso-C6:0 ACP -> 5 H2O + 10 NADP + 5 CO2 + 5 ACP + Iso-C16:0 ACP | cytosol_0 | 2.3.1.41 | MIT1002_02538 | -
long-chain-aldehyde:NAD+ oxidoreductase | H2O + NAD + Long-chain aldehyde <-> NADH + 2 H+ + Long-chain carboxylate | cytosol_0 | 1.2.1.48 | MIT1002_03321 | -
FACOAL170(ISO) | ATP + CoA + fa11 -> PPi + AMP + fa11coa | cytosol_0 | 6.2.1.3 | MIT1002_00801 or MIT1002_02539 or MIT1002_02363 or MIT1002_02540 or MIT1002_00765 or MIT1002_02588 or MIT1002_03360 | -
cyclic 2,3-diphosphoglycerate synthase | ATP + DPG -> ADP + Phosphate + H+ + cDPG | cytosol_0 | 4.6.1.- | MIT1002_00630 | -
isopentadecanoyl-lipoteichoic acid synthesis (n=24), linked, unsubstituted | 24 CDPglycerol + Diglucosyl-1,2 diisopentadecanoylglycerol <-> 24 CMP + 24 H+ + Isopentadecanoyllipoteichoic acid (n=24), linked, unsubstituted | cytosol_0 | 2.7.8.12 | MIT1002_00031 | -
fatty-acid--CoA ligase (Iso-C14:0) | ATP + CoA + fa1 -> PPi + AMP + Iso-C14:0 CoA | cytosol_0 | 6.2.1.3 | MIT1002_02363 or MIT1002_00765 or MIT1002_02588 | -
CMP N acetylneuraminate alpha N acetylneuraminyl 2 3 beta D galactoside alpha 2 8 N acetylneuraminyltransferase | CMP-N-acetylneuraminate + alpha-N-Acetylneuraminyl-2,3-beta-D-galactosyl-R <-> CMP + H+ + alpha-N-Acetylneuraminyl-2,8-alpha-N-acetylneuraminyl-2,3-beta-D- galactosyl-R | cytosol_0 | 2.4.99.8 | MIT1002_02692 | -
Lysophospholipase L1 (2-acylglycerophosphoethanolamine, n-C18:0) (periplasm) | H2O + H+ + L-2-Lysophosphatidylethanolamine -> Glycerophosphoethanolamine + ocdca | cytosol_0 | 3.1.1.5 | MIT1002_03042 or MIT1002_00479 or MIT1002_01302 | -
beta D fructose 2 6 bisphosphate 2 phosphohydrolase | H2O + D-Fructose 2,6-bisphosphate -> Phosphate + 2 H+ + D-fructose-6-phosphate | cytosol_0 | 3.1.3.46 | MIT1002_00703 or MIT1002_00705 or MIT1002_01726 or MIT1002_00713 or MIT1002_00704 | -
all-trans-Retinol 11-cis-trans-isomerase | Retinol <-> 11-cis-Retinol | cytosol_0 | 5.2.1.7 | MIT1002_01868 | -
N -Carbamoyl-D-amino acid amidohydrolase | H2O + H+ + N-Carbamoyl-D-amino acid -> CO2 + NH3 + D-Amino acid | cytosol_0 | 3.5.1.77 | MIT1002_03761 | -
N-carbamoyl-L-amino acid amidohydrolase | H2O + H+ + N-Carbamoyl-L-amino acid -> CO2 + NH3 + L-Amino acid | cytosol_0 | 3.5.1.87 | MIT1002_01591 | -
4-methyl-3-hydroxy-hexanoyl-ACP hydro-lyase | 4-methyl-3-hydroxy-hexanoyl-ACP <-> H2O + 4-methyl-trans-hex-2-enoyl-ACP | cytosol_0 | 4.2.1.0 | MIT1002_01014 | -
S-Methyl-3-phospho-1-thio-D-glycerate phosphohydrolase | H2O + S-Methyl-3-phospho-1-thio-D-glycerate -> Phosphate + H+ + S-Methyl-1-thio-D-glycerate | cytosol_0 | 3.1.3.14 | MIT1002_00356 or MIT1002_02231 | -
TMDSf | 5-10-Methylenetetrahydrofolate + dUMP + FMNH2 <-> FMN + H+ + Tetrahydrofolate + dTMP | cytosol_0 | 2.1.1.45 | MIT1002_00651 | -
FACOAL150(ISO) | ATP + CoA + fa3 -> PPi + AMP + fa3coa | cytosol_0 | 6.2.1.3 | MIT1002_00801 or MIT1002_02539 or MIT1002_02540 or MIT1002_02363 or MIT1002_00765 or MIT1002_02588 or MIT1002_03360 | -
Secondary alcohol NADP plus oxidoreductase | NADP + R-CHOH-R' <-> NADPH + H+ + R-CO-R' | cytosol_0 | 1.1.1.184 | MIT1002_03829 | -
UDP-alpha-D-glucose:glycogenin alpha-D-glucosyltransferase | UDP-glucose + Glycogenin <-> UDP + alpha-D-Glucosylglycogenin | cytosol_0 | 2.4.1.186 | MIT1002_01962 | -
3-isopropylmalate dehydratase | 2-Isopropylmalate <-> 3-Isopropylmalate | cytosol_0 | 4.2.1.33 | MIT1002_00946 or MIT1002_00947 | -
3-isopropylmalate dehydrogenase | NAD + 3-Isopropylmalate -> NADH + CO2 + 4MOP | cytosol_0 | 1.1.1.85 | MIT1002_00948 | -
10-methyl-dodecanoyl-ACP:malonyl-[acyl-carrier-protein] C-acyltransferase (decarboxylating) | Malonyl-acyl-carrierprotein- + 10-methyl-dodecanoyl-ACP -> CO2 + ACP + 12-methyl-3-oxo-tetra-decanoyl-ACP | cytosol_0 | 2.3.1.0 | MIT1002_01731 or MIT1002_01735 | -
b-ketoacyl synthetase (C15:0) | 10 NADPH + 10 H+ + 5 Malonyl-acyl-carrierprotein- + Fatty Acid (n-C5:0 ACP) -> 5 H2O + 10 NADP + 5 CO2 + 5 ACP + pentadecanoyl-ACP (n-C15:0ACP) | cytosol_0 | 2.3.1.41 | MIT1002_02538 | -
UDPgalactose D galactosyl 1 4 beta D glucosyl R beta 1 3 galactosyltransferase | UDP-galactose + D-Galactosyl-1,4-beta-D-glucosyl-R <-> UDP + D-Galactosyl-1,3-beta-D-galactosyl-1,4-beta-D-glucosyl-R | cytosol_0 | 2.4.1.179 | MIT1002_01016 | -
Lysophospholipase L2 (2-acylglycerophosphotidate, n-C14:1) | H2O + 2-tetradec-7-enoyl-sn-glycerol 3-phosphate -> 2 H+ + Glycerol-3-phosphate + tetradecenoate | cytosol_0 | 3.1.1.5 | MIT1002_03042 or MIT1002_01302 or MIT1002_00479 | -
tRNA-guanine:queuine tRNA-ribosyltransferase | Base Q + tRNA guanine <-> H+ + Guanine + tRNA queuine | cytosol_0 | 2.4.2.29 | MIT1002_02813 | -
diacylglycerol kinase (n-C12:0) | ATP + 1,2-Diacyl-sn-glycerol didodecanoyl -> ADP + 1,2-didodecanoyl-sn-glycerol 3-phosphate | cytosol_0 | 2.7.1.107 | MIT1002_02121 or MIT1002_00301 or MIT1002_01877 | -
Aminoacyl-tRNA aminoacylhydrolase | H2O + N-Substituted aminoacyl-tRNA <-> H+ + tRNA + N-Substituted amino acid | cytosol_0 | 3.1.1.29 | MIT1002_01505 or MIT1002_03877 | -
Hydorogen-peroxide:hydrogen-peroxide oxidoreductase | 3 O2 + 2 3-Hydroxyanthranilate -> 3 H2O2 + Cinnavalininate | cytosol_0 | 1.11.1.6 | MIT1002_03530 or MIT1002_02513 or MIT1002_02464 or MIT1002_00461 | -
nucleoside-triphosphatase (XTP) | H2O + XTP -> Phosphate + H+ + XDP | cytosol_0 | 3.6.1.-, 3.6.1.15 | MIT1002_03990 | -
Gp4G hydrolase | H2O + GppppG <-> 2 GDP | cytosol_0 | - | MIT1002_00779 | -
R tartrate carboxy lyase D glycerate forming | H+ + Tartrate -> CO2 + Glycerate | cytosol_0 | 4.1.1.73 | MIT1002_02100 | -
myristoyl-lipoteichoic acid synthesis (n=24), linked, unsubstituted | 24 CDPglycerol + Diglucosyl-1,2 dimyristoylglycerol <-> 24 CMP + 24 H+ + Myristoyllipoteichoic acid (n=24), linked, unsubstituted | cytosol_0 | 2.7.8.12 | MIT1002_00031 | -
Undecaprenyl-diphospho-N-acetylmuramoyl-(N-acetylglucosamine)- | ATP + NH3 + Undecaprenyl-diphospho-N-acetylmuramoyl--N-acetylglucosamine-L-ala-D-glu-meso-2-6-diaminopimeloyl-D-ala-D-ala -> ADP + Phosphate + H+ + Undecaprenyl-diphospho-N-acetylmuramoyl-(N-acetylglucosamine)-L-alanyl-D-glutaminyl-meso-2,6-diaminopimeloyl-D-alanyl-D-alanine | cytosol_0 | 6.3.1.2 | MIT1002_03183 | -
quinone reductase | NADH + H+ + Menaquinone 7 <-> NAD + mql7 | cytosol_0 | 1.6.5.2, 1.6.5.3 | MIT1002_01209 or MIT1002_01564 or MIT1002_02214 | -
Phosphatidylserine decarboxylase (Ecoli) | H+ + phosphatidylserine (Ecoli) -> CO2 + Phosphatidylethanolamine (Ecoli) | cytosol_0 | 4.1.1.65 | MIT1002_00494 | -
CDP-glycerol:poly(glycerophosphate) glycerophosphotransferase | 45 CDPglycerol + N-Acetyl-beta-D-mannosaminyl-1,4-N-acetyl-D- glucosaminyldiphosphoundecaprenol <-> 45 CMP + 45 H+ + Prenol-45n teichoic acid | cytosol_0 | 2.7.8.12 | MIT1002_00031 | -
fatty-acid--CoA ligase (anteiso-C15:0) | ATP + CoA + fa4 -> PPi + AMP + Anteiso-C15:0 CoA | cytosol_0 | 6.2.1.3 | MIT1002_02588 or MIT1002_00765 or MIT1002_02363 | -
rxn04133 | H2O + 5-Hydroxyisourate -> CO2 + H+ + Allantoin | cytosol_0 | - | unknown gene | -
Shikimate:NADP+ 5-oxidoreductase | NADP + Shikimate <-> NADPH + H+ + 5-Dehydroshikimate | cytosol_0 | 1.1.1.25 | MIT1002_00029 | -
UTP:Sedoheptulose 7-phosphate 1-phosphotransferase | UTP + Sedoheptulose7-phosphate -> UDP + H+ + Sedoheptulose 1,7-bisphosphate | cytosol_0 | 2.7.1.11 | MIT1002_01991 | -
Lysyl-tRNA synthetase | ATP + L-Lysine + tRNA(Lys) -> PPi + AMP + H+ + L-Lysine-tRNA (Lys) | cytosol_0 | 6.1.1.6 | MIT1002_01216 | -
palmitoyl-lipoteichoic acid synthesis (n=24), linked, unsubstituted | 24 CDPglycerol + Diglucosyl-1,2 dipalmitoylglycerol <-> 24 CMP + 24 H+ + Palmitoyllipoteichoic acid (n=24), linked, unsubstituted | cytosol_0 | 2.7.8.12 | MIT1002_00031 | -
8-methyl-nonanoyl-ACP:malonyl-[acyl-carrier-protein] C-acyltransferase (decarboxylating) | Malonyl-acyl-carrierprotein- + 8-methyl-nonanoyl-ACP -> CO2 + ACP + 10-methyl-3-oxo-undecanoyl-ACP | cytosol_0 | 2.3.1.0 | MIT1002_01731 or MIT1002_01735 | -
ATP:N-acyl-D-mannosamine 6-phosphotransferase | ATP + N-Acyl-D-mannosamine -> ADP + N-Acyl-D-mannosamine 6-phosphate | cytosol_0 | 2.7.1.60 | MIT1002_03771 | -
Cystathionine L-homocysteine-lyase (deaminating) | H2O + Cystathionine -> NH3 + Pyruvate + Homocysteine | cytosol_0 | 4.4.1.8 | MIT1002_03179 | -
FADH2 NAD plus oxidoreductase | NADH + FAD + 2 H+ <-> NAD + FADH2 | cytosol_0 | 1.5.1.37 | MIT1002_03616 or MIT1002_03109 | -
ditrans,dicis-pentaprenyl-diphosphate:isopentenyl-diphosphatepentaprenylcistransferase | Isopentenyldiphosphate + ditrans,dicis-Pentaprenyl diphosphate -> PPi + H+ + ditrans,tricis-Hexaprenyl diphosphate | cytosol_0 | 2.5.1.-, 2.5.1.31 | MIT1002_01008 | -
ditrans,tricis-hexaprenyl-diphosphate:isopentenyl-diphosphatehexaprenylcistransferase | Isopentenyldiphosphate + ditrans,tricis-Hexaprenyl diphosphate -> PPi + H+ + ditrans,tetracis-Heptaprenyl diphosphate | cytosol_0 | 2.5.1.-, 2.5.1.31 | MIT1002_01008 | -
ditrans,tetracis-heptaprenyl-diphosphate:isopentenyl-diphosphateheptaprenylcistransferase | Isopentenyldiphosphate + ditrans,tetracis-Heptaprenyl diphosphate -> PPi + H+ + ditrans,pentacis-Octaprenyl diphosphate | cytosol_0 | 2.5.1.-, 2.5.1.31 | MIT1002_01008 | -
ditrans,pentacis-octaprenyl-diphosphate:isopentenyl-diphosphateoctaprenylcistransferase | Isopentenyldiphosphate + ditrans,pentacis-Octaprenyl diphosphate -> PPi + H+ + ditrans,hexacis-Nonaprenyl diphosphate | cytosol_0 | 2.5.1.-, 2.5.1.31 | MIT1002_01008 | -
rxn06759 | CMP-N-acetylneuraminate + GM1 <-> CMP + H+ + GD1b | cytosol_0 | 2.4.99.8 | MIT1002_02692 | -
b-ketoacyl synthetase (Iso-C14:0) | 8 NADPH + 8 H+ + 4 Malonyl-acyl-carrierprotein- + Iso-C6:0 ACP -> 4 H2O + 8 NADP + 4 CO2 + 4 ACP + Iso-C14:0 ACP | cytosol_0 | 2.3.1.41 | MIT1002_02538 | -
b-ketoacyl synthetase (Iso-C15:0) | 8 NADPH + 8 H+ + 4 Malonyl-acyl-carrierprotein- + Iso-C7:0 ACP -> 4 H2O + 8 NADP + 4 CO2 + 4 ACP + iso-C15:0 ACP | cytosol_0 | 2.3.1.41 | MIT1002_02538 | -
Complex I dehydrogenase | NADH + H+ + Ubiquinone-6 <-> NAD + Ubiquinol-6 | cytosol_0 | 1.6.5.2, 1.6.5.3, 1.6.5.9 | MIT1002_02214 or MIT1002_01564 or MIT1002_01209 | -
CTP:Sedoheptulose 7-phosphate 1-phosphotransferase | CTP + Sedoheptulose7-phosphate -> H+ + CDP + Sedoheptulose 1,7-bisphosphate | cytosol_0 | 2.7.1.11 | MIT1002_01991 | -
polyphosphate kinase | ATP + PPi + H+ <-> ADP + Triphosphate | cytosol_0 | 2.7.4.1 | MIT1002_00872 | -
Triphosphate phosphohydrolase | H2O + Triphosphate -> Phosphate + PPi + 2 H+ | cytosol_0 | 3.6.1.1, 3.6.1.25 | MIT1002_00644 or MIT1002_00170 | -
adenylate kinase (Inorganic triphosphate) | AMP + Triphosphate <-> ADP + PPi | cytosol_0 | - | MIT1002_02647 | -
rxn42230_c0 | 2 ATP + Reduced-Flavoproteins + 2 Cbi(II) <-> 3 H+ + 2 Triphosphate + 2 Adenosyl cobinamide + Oxidized-Flavoproteins | cytosol_0 | 2.5.1.17 | MIT1002_01644 | -
S-(2-Hydroxyacyl)glutathione hydrolase | H2O + S-(2-Hydroxyacyl)glutathione <-> GSH + 2-Hydroxy carboxylate | cytosol_0 | 3.1.2.6 | MIT1002_02494 or MIT1002_02620 or MIT1002_03450 or MIT1002_03476 or MIT1002_03357 | -
arsenate reductase | 2 GSH + H+ + Arsenate <-> H2O + Oxidized glutathione + Arsenite | cytosol_0 | - | MIT1002_03092 or MIT1002_01439 or MIT1002_02213 | -
glutathione:NAD+ oxidoreductase | NAD + 2 GSH -> NADH + H+ + Oxidized glutathione | cytosol_0 | 1.8.1.7 | MIT1002_03638 | -
diacylglycerol kinase (n-C14:0) | ATP + 1,2-Diacyl-sn-glycerol ditetradecanoyl -> ADP + 1,2-ditetradecanoyl-sn-glycerol 3-phosphate | cytosol_0 | 2.7.1.107 | MIT1002_01877 or MIT1002_02121 or MIT1002_00301 | -
fatty-acid--CoA ligase (anteiso-C17:1) | ATP + CoA + Fatty acid (Anteiso-C17:1) -> PPi + AMP + H+ + Anteiso-C17:1 CoA | cytosol_0 | 6.2.1.3 | MIT1002_00765 or MIT1002_02588 or MIT1002_02363 | -
10-methyl-undecanoyl-ACP:malonyl-[acyl-carrier-protein] C-acyltransferase (decarboxylating) | Malonyl-acyl-carrierprotein- + 10-methyl-undecanoyl-ACP -> CO2 + ACP + 12-methyl-3-oxo-tridecanoyl-ACP | cytosol_0 | 2.3.1.0 | MIT1002_01735 or MIT1002_01731 | -
4-(phosphonooxy)threonine:NAD oxidoreductase | NAD + 4-(Phosphonooxy)-threonine -> NADH + CO2 + 3-Amino-2-oxopropyl phosphate | cytosol_0 | 1.1.1.262 | MIT1002_00782 | -
diacylglycerol kinase (n-C16:1) | ATP + 1,2-Diacyl-sn-glycerol dihexadec-9-enoyl -> ADP + 1,2-dihexadec-9-enoyl-sn-glycerol 3-phosphate | cytosol_0 | 2.7.1.107 | MIT1002_02121 or MIT1002_00301 or MIT1002_01877 | -
oxalate aminohydrolase | H2O + Oxamate -> NH3 + Oxalate | cytosol_0 | 3.5.1.-, 3.5.1.126 | MIT1002_01594 | -
4 amino 4 deoxy alpha L arabinopyranosyl ditrans octacis undecaprenyl phosphate lipid IVA 4 amino 4 deoxy beta L arabinopyranosyltransferase | Lipid IV(A) + Undecaprenyl phosphate alpha-L-Ara4N <-> (2Z,6Z,10Z,14Z,18Z,22Z,26Z,30Z,34E,38E)-3,7,11,15,19,23,27,31,35,39,43-undecamethyltetratetraconta-2,6,10,14,18,22,26,30,34,38,42-undecaen-1-yl phosphate + Lipid IIA | cytosol_0 | 2.4.2.43 | MIT1002_00803 or MIT1002_00303 | -
4-amino-4-deoxy-alpha-L-arabinopyranosyl ditrans,octacis-undecaprenyl phosphate:KDO2-lipid A 4-amino-4-deoxy-alpha-L-arabinopyranosyltransferase | kdo2-lipid a + Undecaprenyl phosphate alpha-L-Ara4N <-> (2Z,6Z,10Z,14Z,18Z,22Z,26Z,30Z,34E,38E)-3,7,11,15,19,23,27,31,35,39,43-undecamethyltetratetraconta-2,6,10,14,18,22,26,30,34,38,42-undecaen-1-yl phosphate + alpha-Kdo-(2->4)-alpha-Kdo-(2->6)-[4-P-L-Ara4N]-lipid A | cytosol_0 | 2.4.2.43 | MIT1002_00303 or MIT1002_00803 | -
ornithine carbamoyltransferase | Carbamoylphosphate + 2,5-Diaminopentanoate <-> Phosphate + H+ + Citrulline | cytosol_0 | 2.1.3.3 | MIT1002_00469 | -
D-glucose-6-phosphate:NADP+ 1-oxidoreductase | NADP + 6-O-phosphonato-alpha-D-glucopyranose <-> NADPH + H+ + 6-phospho-D-glucono-1-5-lactone | cytosol_0 | 1.1.1.49 | MIT1002_02407 | -
enterobactin Fe(III) binding (spontaneous) | Enterobactin + fe3 -> Fe-enterochlin | extracellular_0 | - | unknown gene | -
Ferredoxin:NADP+ oxidoreductase | NADP + H+ + Reducedferredoxin -> NADPH + Oxidizedferredoxin | cytosol_0 | 1.18.1.2 | MIT1002_02652 | -
Ferredoxin:NAD oxidoreductase | NAD + H+ + Reducedferredoxin <-> NADH + Oxidizedferredoxin | cytosol_0 | 1.18.1.3 | MIT1002_04155 | -
Ferredoxin:NADP+ oxidoreductase | NADPH + 2 Oxidizedferredoxin -> NADP + H+ + 2 Reducedferredoxin | cytosol_0 | 1.18.1.2 | MIT1002_02652 | -
reduced riboflavin NAD plus oxidoreductase | NADH + 2 H+ + Riboflavin <-> NAD + Reduced riboflavin | cytosol_0 | 1.5.1.30, 1.5.1.41 | MIT1002_03616 | -
reduced-riboflavin:NADP+ oxidoreductase | NADP + Reduced riboflavin <-> NADPH + 2 H+ + Riboflavin | cytosol_0 | 1.5.1.30, 1.5.1.41 | MIT1002_03616 | -
Protein-tyrosine-phosphate phosphohydrolase | H2O + Protein tyrosine phosphate -> Phosphate + H+ + Protein tyrosine | cytosol_0 | 3.1.3.48 | MIT1002_01613 or MIT1002_01384 | -
ATP:[protein]-L-tyrosine O-phosphotransferase (receptor-type) | ATP + Protein tyrosine -> ADP + Protein tyrosine phosphate | cytosol_0 | 2.7.10.1, 2.7.10.2, 2.7.12.1 | MIT1002_02380 or MIT1002_02378 or MIT1002_00764 | -